1CMET2-PWY, PWY-2201 in Clostridium acetobutylicum ATCC 824
Subsystem of Generated from BioCyc Pathway/Genome Database (ErlonMendes/Engenharia-Quimica-MATLAB), a genome-scale metabolic model of Clostridium acetobutylicum ATCC 824. It holds 4 reactions and 1 gene.

1. glycine synthase (GCVMULTI-RXN)
   glycine + tetrahydrofolate + NAD+ → 5,10-methylenetetrahydrofolate + ammonium + CO2 + NADH  (CCO-CYTOSOL)

2. S-aminomethyldihydrolipoylprotein:(6S)-tetrahydrofolate aminomethyltransferase (ammonia-forming) (GCVT-RXN), EC 2.1.2.10
   a [glycine-cleavage complex H protein] N6-aminomethyldihydrolipoyl-L-lysine + tetrahydrofolate ⇌ a [glycine-cleavage complex H protein] N6-dihydrolipoyl-L-lysine + 5,10-methylenetetrahydrofolate + ammonium  (CCO-CYTOSOL)

3. RXN-8629, EC 1.8.1.4
   a [glycine-cleavage complex H protein] N6-dihydrolipoyl-L-lysine + NAD+ ⇌ a [glycine-cleavage complex H protein] N6-lipoyl-L-lysine + NADH + H+  (CCO-CYTOSOL)

4. 5-FORMYL-THF-CYCLO-LIGASE-RXN (_5-FORMYL-THF-CYCLO-LIGASE-RXN), EC 6.3.3.2
   5-formyl-tetrahydrofolate + ATP → 5,10-methenyltetrahydrofolate + ADP + phosphate  (CCO-CYTOSOL)
   Genes: CA_C1090